One subsystem of BY (cumbof/muODE), a genome-scale metabolic model of an organism or community that the file does not name: 10 reactions and 3 genes.

1. L-Aspartate:2-oxoglutarate aminotransferase, EC 2.6.1.1, 2.6.1.57, 2.6.1.27
   2-Oxoglutarate + L-Aspartate <-> L-Glutamate + Oxaloacetate  (cytosol)
   Genes: CM170637_1_327 or CM170637_1_4491

2. L-Tryptophan:2-oxoglutarate aminotransferase, EC 2.6.1.1, 2.6.1.57, 2.6.1.27
   2-Oxoglutarate + L-Tryptophan <-> L-Glutamate + Indolepyruvate  (cytosol)
   Genes: CM170637_1_327 or CM170637_1_4491

3. L-Phenylalanine:2-oxoglutarate aminotransferase, EC 2.6.1.1, 2.6.1.57, 2.6.1.27
   2-Oxoglutarate + L-Phenylalanine <-> L-Glutamate + Phenylpyruvate  (cytosol)
   Genes: CM170637_1_327 or CM170637_1_4491

4. L-Tyrosine:2-oxoglutarate aminotransferase, EC 2.6.1.1, 2.6.1.57, 2.6.1.27
   2-Oxoglutarate + L-Tyrosine <-> L-Glutamate + p-hydroxyphenylpyruvate  (cytosol)
   Genes: CM170637_1_327 or CM170637_1_4491

5. L-Cysteine:2-oxoglutarate aminotransferase, EC 2.6.1.1, 2.6.1.57, 2.6.1.27
   2-Oxoglutarate + L-Cysteine <-> L-Glutamate + Mercaptopyruvate  (cytosol)
   Genes: CM170637_1_327 or CM170637_1_4491

6. L-Cysteate:2-oxoglutarate aminotransferase, EC 2.6.1.1, 2.6.1.57, 2.6.1.27
   2-Oxoglutarate + L-Cysteate <-> L-Glutamate + 3-Sulfopyruvate  (cytosol)
   Genes: CM170637_1_327 or CM170637_1_4491

7. 3-Sulfino-L-alanine:2-oxoglutarate aminotransferase, EC 2.6.1.1, 2.6.1.57, 2.6.1.27
   2-Oxoglutarate + 3-Sulfinoalanine <-> L-Glutamate + 3-Sulfinopyruvate  (cytosol)
   Genes: CM170637_1_327 or CM170637_1_4491

8. 5-Hydroxy-L-tryptophan:2-oxoglutarate aminotransferase, EC 2.6.1.1, 2.6.1.57, 2.6.1.27
   2-Oxoglutarate + 5-Hydroxy-L-tryptophan <-> L-Glutamate + 5-Hydroxyindolepyruvate  (cytosol)
   Genes: CM170637_1_327 or CM170637_1_4491

9. L-erythro-4-Hydroxyglutamate:2-oxoglutarate aminotransferase, EC 2.6.1.1, 2.6.1.57, 2.6.1.27
   2-Oxoglutarate + (2S,4R)-2-amino-4-hydroxypentanedioate <-> L-Glutamate + (2R)-2-hydroxy-4-oxopentanedioate  (cytosol)
   Genes: CM170637_1_327 or CM170637_1_4491

10. 3-(indol-3-yl)pyruvate carboxy-lyase [(2-indol-3-yl)acetaldehyde-forming], EC 4.1.1.43
   H+ + Indolepyruvate -> CO2 + Indoleacetaldehyde  (cytosol)
   Genes: CM170637_1_1886

Genes: CM170637_1_327, CM170637_1_4491, CM170637_1_1886

Subsystem: indole-3-acetate biosynthesis VI (bacteria)